Cardiolipin Biosynthesis CL(i-12:0/i-16:0/i-15:0/i-18:0) (SMP0052528, PW053436)

Organism: Homo sapiens
Category: Metabolite Pathway / Disease

Reactions:
1. NADH + Dihydroxyacetone phosphate + Hydrogen Ion => NAD + Glycerol 3-phosphate; enzyme: Glycerol-3-phosphate dehydrogenase [NAD(+)], cytoplasmic (GPD1)
2. Isododecanoyl-CoA + Glycerol 3-phosphate => Coenzyme A + LPA(i-12:0/0:0); enzyme: Glycerol-3-phosphate acyltransferase 1, mitochondrial (GPAM)
3. LPA(i-12:0/0:0) + Isohexadecanoyl-CoA => Coenzyme A + PA(i-12:0/i-16:0); enzyme: 1-acyl-sn-glycerol-3-phosphate acyltransferase epsilon (AGPAT5)
4. Cytidine triphosphate + PA(i-12:0/i-16:0) => CDP-DG(i-12:0/i-16:0) + Pyrophosphate; enzyme: Phosphatidate cytidylyltransferase 2 (CDS2); EC 2.7.7.41
5. CDP-DG(i-12:0/i-16:0) + Glycerol 3-phosphate => Cytidine monophosphate + PGP(i-12:0/i-16:0); enzyme: CDP-diacylglycerol--glycerol-3-phosphate 3-phosphatidyltransferase, mitochondrial (PGS1); EC 2.7.8.5
6. Water + PGP(i-12:0/i-16:0) => PG(i-12:0/i-16:0) + Phosphate; enzyme: Phosphatidylglycerophosphatase and protein-tyrosine phosphatase 1 (PTPMT1)
7. CDP-DG(i-15:0/i-18:0) + PG(i-12:0/i-16:0) => Cytidine monophosphate + CL(i-12:0/i-16:0/i-15:0/i-18:0); enzyme: Cardiolipin synthase (CRLS1)

Linked pathways:
Glycolysis via Dihydroxyacetone phosphate

Proteins:
Phosphatidate cytidylyltransferase 2 (CDS2, O95674); Cardiolipin synthase (CRLS1, Q9UJA2); CDP-diacylglycerol--glycerol-3-phosphate 3-phosphatidyltransferase, mitochondrial (PGS1, Q32NB8); Glycerol-3-phosphate acyltransferase 1, mitochondrial (GPAM, Q9HCL2); Glycerol-3-phosphate dehydrogenase [NAD(+)], cytoplasmic (GPD1, P21695); Phosphatidylglycerophosphatase and protein-tyrosine phosphatase 1 (PTPMT1, Q8WUK0); 1-acyl-sn-glycerol-3-phosphate acyltransferase epsilon (AGPAT5, Q9NUQ2)

Metabolites:
CDP-DG(i-12:0/i-16:0); CDP-DG(i-15:0/i-18:0); CL(i-12:0/i-16:0/i-15:0/i-18:0); Coenzyme A; Cytidine monophosphate; Cytidine triphosphate; Dihydroxyacetone phosphate; Glycerol 3-phosphate; Hydrogen Ion; Isododecanoyl-CoA; Isohexadecanoyl-CoA; LPA(i-12:0/0:0); NAD; NADH; PA(i-12:0/i-16:0); PG(i-12:0/i-16:0); PGP(i-12:0/i-16:0); Phosphate; Pyrophosphate; Water

Description:
Cardiolipin (CL) is an important component of the inner mitochondrial membrane where it constitutes about 20% of the total lipid composition. It is essential for the optimal function of numerous enzymes that are involved in mitochondrial energy metabolism. (Wikipedia) Cardiolipin biosynthesis occurs mainly in the mitochondria, but there also exists an alternative synthesis route for CDP-diacylglycerol that takes place in the endoplasmic reticulum. This second route may supplement this pathway. All membrane-localized enzymes are coloured dark green in the image. First, dihydroxyacetone phosphate (or glycerone phosphate) from glycolysis is used by the cytosolic enzyme glycerol-3-phosphate dehydrogenase [NAD(+)] to synthesize sn-glycerol 3-phosphate. Second, the mitochondrial outer membrane enzyme glycerol-3-phosphate acyltransferase esterifies an acyl-group to the sn-1 position of sn-glycerol 3-phosphate to form 1-acyl-sn-glycerol 3-phosphate (lysophosphatidic acid or LPA). Third, the enzyme 1-acyl-sn-glycerol-3-phosphate acyltransferase converts LPA into phosphatidic acid (PA or 1,2-diacyl-sn-glycerol 3-phosphate) by esterifying an acyl-group to the sn-2 position of the glycerol backbone. PA is then transferred to the inner mitochondrial membrane to continue cardiolipin synthesis. Fourth, magnesium-dependent phosphatidate cytidylyltransferase catalyzes the conversion of PA into CDP-diacylglycerol. Fifth, CDP-diacylglycerol--glycerol-3-phosphate 3-phosphatidyltransferase synthesizes phosphatidylglycerophosphate (PGP). Sixth, phosphatidylglycerophosphatase and protein-tyrosine phosphatase dephosphorylates PGP to form phosphatidylglycerol (PG). Last, cardiolipin synthase catalyzes the synthesis of cardiolipin by transferring a phosphatidyl group from a second CDP-diacylglycerol to PG. It requires a divalent metal cation cofactor. Newly synthesized cardiolipins undergo remodeling, a process carried out by the enzyme tafazzin. A mutated tafazzin gene disrupts this post-synthetic remodeling and causes Barth syndrome (BTHS), an X-linked human disease (PMID: 16973164). BTHS patients seem to lack acyl specificity and consequently, many potential cardiolipin species can exist (PMID: 16226238).

References:
PMID 16678169, PMID 21173190, PMID 22409430, PMID 18238778, PMID 16460752, PMID 24549054, PMID 7772607, PMID 14702039, PMID 17974005